# Metabolic pathways - Oxynema acuminatum (part 7 of 7)
KEGG pathway oac01100
Organism: Oxynema acuminatum (Prokaryotes > Bacteria > Cyanobacteriota > Oxynema)
Genes are placed on KEGG's reference pathway by orthology. The organism may not use every step.

Further reactions
sn-Glycerol 3-phosphate <=> Glycerol. ATP + Glycerol <=> ADP + sn-Glycerol 3-phosphate (R00847, EC 2.7.1.30). Catalysed by glycerol kinase: Oscil6304_3278.
sn-Glycerol 3-phosphate <=> 1-Acyl-sn-glycerol 3-phosphate. Acyl phosphate + sn-Glycerol 3-phosphate <=> 1-Acyl-sn-glycerol 3-phosphate + Orthophosphate (R12241, EC 2.3.1.275). Catalysed by acyl phosphate:glycerol-3-phosphate acyltransferase: Oscil6304_4582.
1,2-Diacyl-sn-glycerol <=> Phosphatidate. ATP + 1,2-Diacyl-sn-glycerol <=> ADP + Phosphatidate (R02240, EC 2.7.1.107). Catalysed by diacylglycerol kinase (ATP): Oscil6304_2292.
1,2-Diacyl-sn-glycerol <=> 3-D-Glucosyl-1,2-diacylglycerol. UDP-glucose + 1,2-Diacyl-sn-glycerol <=> UDP + 3-D-Glucosyl-1,2-diacylglycerol (R02689, EC 2.4.1.336). Catalysed by 1,2-diacylglycerol 3-beta-glucosyltransferase: Oscil6304_4699.
3-D-Glucosyl-1,2-diacylglycerol <=> 1,2-Diacyl-3-beta-D-galactosyl-sn-glycerol (R11080, EC 5.1.3.34). Catalysed by monoglucosyldiacylglycerol epimerase: Oscil6304_3252.
N-Acetyl-D-glucosamine 6-phosphate <=> D-Glucosamine 6-phosphate. N-Acetyl-D-glucosamine 6-phosphate + H2O <=> D-Glucosamine 6-phosphate + Acetate (R02059, EC 3.5.1.25). Catalysed by N-acetylglucosamine-6-phosphate deacetylase: Oscil6304_4801.
N-Acetyl-D-glucosamine 6-phosphate <=> N-Acetyl-D-mannosamine 6-phosphate (R02087, EC 5.1.3.9). Catalysed by N-acylglucosamine-6-phosphate 2-epimerase: Oscil6304_4719.
N-Acetyl-D-glucosamine 6-phosphate <=> N-Acetylmuramic acid 6-phosphate. (R)-Lactate + N-Acetyl-D-glucosamine 6-phosphate <=> N-Acetylmuramic acid 6-phosphate + H2O (R08555, EC 4.2.1.126). Catalysed by N-acetylmuramic acid 6-phosphate etherase: Oscil6304_5689.
CDP-diacylglycerol <=> Phosphatidylglycerophosphate. CDP-diacylglycerol + sn-Glycerol 3-phosphate <=> CMP + Phosphatidylglycerophosphate (R01801, EC 2.7.8.5). Catalysed by CDP-diacylglycerol---glycerol-3-phosphate 3-phosphatidyltransferase: Oscil6304_1482.
Phosphatidylglycerophosphate <=> Phosphatidylglycerol. Phosphatidylglycerophosphate + H2O <=> Phosphatidylglycerol + Orthophosphate (R02029, EC 3.1.3.27). Catalysed by phosphatidylglycerophosphatase: Oscil6304_4707.
Cardiolipin <=> Phosphatidylglycerol. 2 Phosphatidylglycerol <=> Cardiolipin + Glycerol (R07390, EC 2.7.8.-). Catalysed by cardiolipin synthase A/B: Oscil6304_5051, Oscil6304_5331.
D-Glucose 6-phosphate <=> D-Glucose. ATP + D-Glucose <=> ADP + D-Glucose 6-phosphate (R00299, EC 2.7.1.2). Catalysed by glucokinase: Oscil6304_6000; glucokinase: Oscil6304_3832.
D-Glucose 6-phosphate <=> D-Fructose 6-phosphate (R00771, EC 5.3.1.9). Catalysed by glucose-6-phosphate isomerase: Oscil6304_0583.
D-Glucose 6-phosphate <=> 1D-myo-Inositol 3-phosphate (R07324, EC 5.5.1.4). Catalysed by myo-inositol-1-phosphate synthase: Oscil6304_4940.
Glutathione <=> Cys-Gly. Glutathione + H2O <=> Cys-Gly + L-Glutamate (R00494, EC 3.4.19.13). Catalysed by gamma-glutamyltranspeptidase / glutathione hydrolase: Oscil6304_5101, Oscil6304_5702.
Cys-Gly <=> Glycine + L-Cysteine. Cys-Gly + H2O <=> L-Cysteine + Glycine (R00899, EC 3.4.11.1, 3.4.11.2). Catalysed by leucyl aminopeptidase: Oscil6304_4216; aminopeptidase N: Oscil6304_4932.
Glutathione <=> (5-L-Glutamyl)-L-amino acid. Glutathione + L-Amino acid <=> Cys-Gly + (5-L-Glutamyl)-L-amino acid (R01262, EC 2.3.2.2). Catalysed by gamma-glutamyltranspeptidase / glutathione hydrolase: Oscil6304_5101, Oscil6304_5702.
Glutathione <=> R-S-Glutathione. RX + Glutathione <=> Halide + R-S-Glutathione (R03522, EC 2.5.1.18). Catalysed by glutathione S-transferase: Oscil6304_0718, Oscil6304_2154, Oscil6304_3422, Oscil6304_4651, Oscil6304_5656.
R-S-Glutathione <=> R-S-Cysteinylglycine. R-S-Glutathione + H2O <=> R-S-Cysteinylglycine + L-Glutamate (R03916, EC 2.3.2.2). Catalysed by gamma-glutamyltranspeptidase / glutathione hydrolase: Oscil6304_5101, Oscil6304_5702.
R-S-Cysteinylglycine <=> S-Substituted L-cysteine. R-S-Cysteinylglycine + H2O <=> S-Substituted L-cysteine + Glycine (R04951, EC 3.4.11.1, 3.4.11.2). Catalysed by leucyl aminopeptidase: Oscil6304_4216; aminopeptidase N: Oscil6304_4932.
Glutathione disulfide <=> Glutathione. 2 Glutathione + NADP+ <=> Glutathione disulfide + NADPH + H+ (R00115, EC 1.8.1.7). Catalysed by glutathione reductase (NADPH): Oscil6304_2612.
Glutathione disulfide <=> Glutathione. 2 Glutathione + ROOH <=> Glutathione disulfide + H2O + ROH (R12578, EC 1.11.1.27). Catalysed by glutathione-dependent peroxiredoxin: Oscil6304_3567.
4-Hydroxy-2-oxoglutarate <=> Glyoxylate. 4-Hydroxy-2-oxoglutarate <=> Pyruvate + Glyoxylate (R00470, EC 4.1.3.42). Catalysed by 2-dehydro-3-deoxyphosphogluconate aldolase / (4S)-4-hydroxy-2-oxoglutarate aldolase: Oscil6304_0314.
L-Asparagine <=> L-Aspartate. L-Asparagine + H2O <=> L-Aspartate + Ammonia (R00485, EC 3.5.1.1). Catalysed by L-asparaginase: Oscil6304_0989; L-asparaginase / beta-aspartyl-peptidase: Oscil6304_4924.
L-Asparagine <=> L-Aspartate. ATP + L-Aspartate + L-Glutamine + H2O <=> AMP + Diphosphate + L-Asparagine + L-Glutamate (R00578, EC 6.3.5.4). Catalysed by asparagine synthase (glutamine-hydrolysing): Oscil6304_3543.
ITP <=> IMP. ITP + H2O <=> IMP + Diphosphate (R00720, EC 3.6.1.66). Catalysed by XTP/dITP diphosphohydrolase: Oscil6304_5392.
ITP <=> IDP. ATP + IDP <=> ADP + ITP (R00722, EC 2.7.4.6). Catalysed by nucleoside-diphosphate kinase: Oscil6304_1966.
Ethanol <=> Acetaldehyde. Ethanol + NAD+ <=> Acetaldehyde + NADH + H+ (R00754, EC 1.1.1.1). Catalysed by S-(hydroxymethyl)glutathione dehydrogenase / alcohol dehydrogenase: Oscil6304_0594; acetaldehyde dehydrogenase / alcohol dehydrogenase: Oscil6304_2900.
Sucrose 6'-phosphate <=> UDP-glucose. UDP-glucose + D-Fructose 6-phosphate <=> UDP + Sucrose 6'-phosphate (R00766, EC 2.4.1.14). Catalysed by sucrose-phosphate synthase: Oscil6304_3321.
D-Sorbitol <=> D-Fructose. D-Sorbitol + NAD+ <=> D-Fructose + NADH + H+ (R00875, EC 1.1.1.14). Catalysed by L-iditol 2-dehydrogenase: Oscil6304_1758, Oscil6304_1990.
D-Ribose <=> D-Ribose 5-phosphate. ATP + D-Ribose <=> ADP + D-Ribose 5-phosphate (R01051, EC 2.7.1.15). Catalysed by ribokinase: Oscil6304_3191.
ADP-ribose <=> D-Ribose 5-phosphate. ADP-ribose + H2O <=> AMP + D-Ribose 5-phosphate (R01054, EC 3.6.1.13, 3.6.1.-). Catalysed by ADP-ribose diphosphatase: Oscil6304_3283, Oscil6304_3913.
Butanal <=> Butanoyl-CoA. Butanal + CoA + NAD+ <=> Butanoyl-CoA + NADH + H+ (R01172, EC 1.2.1.10). Catalysed by acetaldehyde dehydrogenase / alcohol dehydrogenase: Oscil6304_2900.
O-Acetyl-L-homoserine <=> L-Homocysteine. O-Acetyl-L-homoserine + Hydrogen sulfide <=> L-Homocysteine + Acetate (R01287, EC 2.5.1.49). Catalysed by O-acetylhomoserine (thiol)-lyase: Oscil6304_2262.
Acyl-[acyl-carrier protein] <=> trans-2,3-Dehydroacyl-[acyl-carrier protein]. Acyl-[acyl-carrier protein] + NADP+ <=> trans-2,3-Dehydroacyl-[acyl-carrier protein] + NADPH + H+ (R01404, EC 1.3.1.10). Catalysed by enoyl-[acyl-carrier protein] reductase I: Oscil6304_4734.
5-Methylcytosine <=> Thymine. 5-Methylcytosine + H2O <=> Thymine + Ammonia (R01411, EC 3.5.4.1). Catalysed by cytosine/creatinine deaminase: Oscil6304_2961.
Cob(I)alamin <=> Cobamide coenzyme. ATP + Cob(I)alamin <=> Triphosphate + Cobamide coenzyme (R01492, EC 2.5.1.17). Catalysed by cob(I)alamin adenosyltransferase: Oscil6304_4775; cob(I)alamin adenosyltransferase: Oscil6304_0481, Oscil6304_4654.
Deoxycytidine <=> dCMP. dCMP + H2O <=> Deoxycytidine + Orthophosphate (R01664, EC 3.1.3.5). Catalysed by 5'/3'-nucleotidase: Oscil6304_1479, Oscil6304_2217.
Pyridoxal <=> Pyridoxine. Pyridoxine + NADP+ <=> Pyridoxal + NADPH + H+ (R01708, EC 1.1.1.65). Catalysed by pyridoxine 4-dehydrogenase: Oscil6304_3702.
Pyridoxal <=> Pyridoxamine. Pyridoxamine + H2O + Oxygen <=> Pyridoxal + Ammonia + Hydrogen peroxide (R01710, EC 1.4.3.5). Catalysed by pyridoxamine 5'-phosphate oxidase: Oscil6304_2526.
Pyridoxal <=> Pyridoxine. Pyridoxine + Oxygen <=> Pyridoxal + Hydrogen peroxide (R01711, EC 1.4.3.5). Catalysed by pyridoxamine 5'-phosphate oxidase: Oscil6304_2526.
(R)-S-Lactoylglutathione <=> (R)-Lactate. (R)-S-Lactoylglutathione + H2O <=> Glutathione + (R)-Lactate (R01736, EC 3.1.2.6). Catalysed by hydroxyacylglutathione hydrolase: Oscil6304_1950.
O-Acetyl-L-homoserine <=> L-Homoserine. Acetyl-CoA + L-Homoserine <=> CoA + O-Acetyl-L-homoserine (R01776, EC 2.3.1.31). Catalysed by homoserine O-acetyltransferase/O-succinyltransferase: Oscil6304_2261.
O-Acetyl-L-homoserine <=> L-Homocysteine. O-Acetyl-L-homoserine + Thiosulfate + Thioredoxin + H+ <=> L-Homocysteine + Sulfite + Thioredoxin disulfide + Acetate (R02026). Catalysed by O-acetylhomoserine (thiol)-lyase: Oscil6304_2262.
Imidazole-4-acetaldehyde <=> Imidazole-4-acetate. Imidazole-4-acetaldehyde + NAD+ + H2O <=> Imidazole-4-acetate + NADH + H+ (R04065, EC 1.2.1.3). Catalysed by aldehyde dehydrogenase (NAD+): Oscil6304_3674.
Nicotinamide-beta-riboside <=> Nicotinamide D-ribonucleotide. Nicotinamide D-ribonucleotide + H2O <=> Nicotinamide-beta-riboside + Orthophosphate (R02323, EC 3.1.3.5). Catalysed by 5'/3'-nucleotidase: Oscil6304_1479, Oscil6304_2217.
Nicotinamide D-ribonucleotide <=> NAD+. ATP + Nicotinamide D-ribonucleotide <=> Diphosphate + NAD+ (R00137, EC 2.7.7.1, 2.7.7.18). Catalysed by nicotinate-nucleotide adenylyltransferase: Oscil6304_0602, Oscil6304_4559; HTH-type transcriptional regulator, transcriptional repressor of NAD biosynthesis genes: Oscil6304_5878.
Nicotinamide-beta-riboside <=> Nicotinamide D-ribonucleotide. ATP + Nicotinamide-beta-riboside <=> ADP + Nicotinamide D-ribonucleotide (R02324, EC 2.7.1.22). Catalysed by HTH-type transcriptional regulator, transcriptional repressor of NAD biosynthesis genes: Oscil6304_5878.
Bilirubin <=> Biliverdin. Bilirubin + NAD+ <=> Biliverdin + NADH + H+ (R02391, EC 1.3.1.24). Catalysed by biliverdin reductase: Oscil6304_4400.
Bilirubin <=> Biliverdin. Bilirubin + NADP+ <=> Biliverdin + NADPH + H+ (R02393, EC 1.3.1.24). Catalysed by biliverdin reductase: Oscil6304_4400.
Deoxyuridine <=> dUMP. dUMP + H2O <=> Deoxyuridine + Orthophosphate (R02102, EC 3.1.3.5). Catalysed by 5'/3'-nucleotidase: Oscil6304_1479, Oscil6304_2217.
(R)-S-Lactoylglutathione <=> Methylglyoxal. (R)-S-Lactoylglutathione <=> Glutathione + Methylglyoxal (R02530, EC 4.4.1.5). Catalysed by lactoylglutathione lyase: Oscil6304_0801.
beta-D-Fructose 6-phosphate <=> alpha-D-Glucose 6-phosphate. alpha-D-Glucose 6-phosphate <=> beta-D-Fructose 6-phosphate (R02740, EC 5.3.1.9). Catalysed by glucose-6-phosphate isomerase: Oscil6304_0583.
2-Deoxy-D-ribose 5-phosphate <=> D-Glyceraldehyde 3-phosphate. 2-Deoxy-D-ribose 5-phosphate <=> D-Glyceraldehyde 3-phosphate + Acetaldehyde (R01066, EC 4.1.2.4). Catalysed by deoxyribose-phosphate aldolase: Oscil6304_4918.
2-Deoxy-D-ribose 5-phosphate <=> Deoxyribose. 2-Deoxy-D-ribose 5-phosphate + ADP <=> Deoxyribose + ATP (R02750, EC 2.7.1.15). Catalysed by ribokinase: Oscil6304_3191.
3-Oxoacyl-[acyl-carrier protein] <=> (3R)-3-Hydroxyacyl-[acyl-carrier protein]. (3R)-3-Hydroxyacyl-[acyl-carrier protein] + NADP+ <=> 3-Oxoacyl-[acyl-carrier protein] + NADPH + H+ (R02767, EC 1.1.1.100). Catalysed by 3-oxoacyl-[acyl-carrier protein] reductase: Oscil6304_0585, Oscil6304_3318.
(3R)-3-Hydroxyacyl-[acyl-carrier protein] <=> trans-2,3-Dehydroacyl-[acyl-carrier protein]. (3R)-3-Hydroxyacyl-[acyl-carrier protein] <=> trans-2,3-Dehydroacyl-[acyl-carrier protein] + H2O (R10208, EC 4.2.1.59). Catalysed by 3-hydroxyacyl-[acyl-carrier-protein] dehydratase: Oscil6304_5970.
UDP-N-acetylmuramoyl-L-alanine <=> UDP-N-acetylmuramoyl-L-alanyl-D-glutamate. ATP + UDP-N-acetylmuramoyl-L-alanine + D-Glutamate <=> ADP + Orthophosphate + UDP-N-acetylmuramoyl-L-alanyl-D-glutamate (R02783, EC 6.3.2.9). Catalysed by UDP-N-acetylmuramoylalanine--D-glutamate ligase: Oscil6304_2356.
UDP-N-acetylmuramoyl-L-alanyl-gamma-D-glutamyl-L-lysine <=> UDPMurNAc(oyl-L-Ala-D-gamma-Glu-L-Lys-D-Ala-D-Ala). ATP + UDP-N-acetylmuramoyl-L-alanyl-gamma-D-glutamyl-L-lysine + D-Alanyl-D-alanine <=> ADP + Orthophosphate + UDPMurNAc(oyl-L-Ala-D-gamma-Glu-L-Lys-D-Ala-D-Ala) (R04573, EC 6.3.2.10). Catalysed by UDP-N-acetylmuramoyl-tripeptide--D-alanyl-D-alanine ligase: Oscil6304_5474.
UDPMurNAc(oyl-L-Ala-D-gamma-Glu-L-Lys-D-Ala-D-Ala) <=> MurAc(oyl-L-Ala-D-gamma-Glu-L-Lys-D-Ala-D-Ala)-diphospho-undecaprenol. UDPMurNAc(oyl-L-Ala-D-gamma-Glu-L-Lys-D-Ala-D-Ala) + di-trans,poly-cis-Undecaprenyl phosphate <=> UMP + MurAc(oyl-L-Ala-D-gamma-Glu-L-Lys-D-Ala-D-Ala)-diphospho-undecaprenol (R05629, EC 2.7.8.13). Catalysed by phospho-N-acetylmuramoyl-pentapeptide-transferase: Oscil6304_0446.
MurAc(oyl-L-Ala-D-gamma-Glu-L-Lys-D-Ala-D-Ala)-diphospho-undecaprenol <=> Undecaprenyl-diphospho-N-acetylmuramoyl-(N-acetylglucosamine)-L-alanyl-gamma-D-glutamyl-L-lysyl-D-alanyl-D-alanine. MurAc(oyl-L-Ala-D-gamma-Glu-L-Lys-D-Ala-D-Ala)-diphospho-undecaprenol + UDP-N-acetyl-alpha-D-glucosamine <=> Undecaprenyl-diphospho-N-acetylmuramoyl-(N-acetylglucosamine)-L-alanyl-gamma-D-glutamyl-L-lysyl-D-alanyl-D-alanine + UDP (R05662, EC 2.4.1.227). Catalysed by UDP-N-acetylglucosamine--N-acetylmuramyl-(pentapeptide) pyrophosphoryl-undecaprenol N-acetylglucosamine transferase: Oscil6304_0642.
XTP <=> Xanthosine 5'-phosphate. XTP + H2O <=> Xanthosine 5'-phosphate + Diphosphate (R02720, EC 3.6.1.66). Catalysed by XTP/dITP diphosphohydrolase: Oscil6304_5392.
Pantetheine <=> Pantetheine 4'-phosphate. ATP + Pantetheine <=> ADP + Pantetheine 4'-phosphate (R02971, EC 2.7.1.33). Catalysed by type III pantothenate kinase: Oscil6304_5570.
3-Mercaptolactate <=> Mercaptopyruvate. 3-Mercaptolactate + NAD+ <=> Mercaptopyruvate + NADH + H+ (R03104, EC 1.1.1.27). Catalysed by L-lactate dehydrogenase: Oscil6304_5299.
UDP-N-acetylmuramoyl-L-alanine <=> UDP-N-acetylmuramate. ATP + UDP-N-acetylmuramate + L-Alanine <=> ADP + Orthophosphate + UDP-N-acetylmuramoyl-L-alanine (R03193, EC 6.3.2.8). Catalysed by UDP-N-acetylmuramate--alanine ligase: Oscil6304_0601.
4-Trimethylammoniobutanal <=> 4-Trimethylammoniobutanoate. 4-Trimethylammoniobutanal + NAD+ + H2O <=> 4-Trimethylammoniobutanoate + NADH + H+ (R03283, EC 1.2.1.3). Catalysed by aldehyde dehydrogenase (NAD+): Oscil6304_3674.
3'-AMP <=> Adenosine. 3'-AMP + H2O <=> Adenosine + Orthophosphate (R01562, EC 3.1.3.6). Catalysed by 5'/3'-nucleotidase: Oscil6304_1479, Oscil6304_2217.
3'-UMP <=> Uridine. 3'-UMP + H2O <=> Uridine + Orthophosphate (R01877, EC 3.1.3.6). Catalysed by 5'/3'-nucleotidase: Oscil6304_1479, Oscil6304_2217.
Carbamate <=> Carbamoyl phosphate. ATP + Carbamate <=> ADP + Carbamoyl phosphate (R01395, EC 6.3.5.5). Catalysed by carbamoyl-phosphate synthase large subunit: Oscil6304_1211; carbamoyl-phosphate synthase small subunit: Oscil6304_0071.
L-Selenocysteine <=> L-Alanine + Hydrogen selenide. L-Selenocysteine + Reduced acceptor <=> Hydrogen selenide + L-Alanine + Acceptor (R03599, EC 4.4.1.16). Catalysed by cysteine desulfurase / selenocysteine lyase: Oscil6304_5427.
Glutaminyl-tRNA <=> L-Glutamyl-tRNA(Gln). Glutaminyl-tRNA + L-Glutamate + Orthophosphate + ADP <=> L-Glutamyl-tRNA(Gln) + L-Glutamine + ATP + H2O (R03905, EC 6.3.5.7). Catalysed by aspartyl-tRNA(Asn)/glutamyl-tRNA(Gln) amidotransferase subunit A: Oscil6304_2045; aspartyl-tRNA(Asn)/glutamyl-tRNA(Gln) amidotransferase subunit B: Oscil6304_2601; aspartyl-tRNA(Asn)/glutamyl-tRNA(Gln) amidotransferase subunit C: Oscil6304_2839.
3'-CMP <=> Cytidine. 3'-CMP + H2O <=> Cytidine + Orthophosphate (R02370, EC 3.1.3.6). Catalysed by 5'/3'-nucleotidase: Oscil6304_1479, Oscil6304_2217.
5-Hydroxyindoleacetaldehyde <=> 5-Hydroxyindoleacetate. 5-Hydroxyindoleacetaldehyde + NAD+ + H2O <=> 5-Hydroxyindoleacetate + H+ + NADH (R04903, EC 1.2.1.3). Catalysed by aldehyde dehydrogenase (NAD+): Oscil6304_3674.
Selenohomocysteine <=> L-Selenomethionine. Selenohomocysteine + 5-Methyltetrahydropteroyltri-L-glutamate <=> L-Selenomethionine + Tetrahydropteroyltri-L-glutamate (R09365, EC 2.1.1.13). Catalysed by 5-methyltetrahydrofolate--homocysteine methyltransferase: Oscil6304_4483.
L-Selenomethionine <=> Selenomethionyl-tRNA(Met). ATP + L-Selenomethionine + tRNA(Met) <=> AMP + Diphosphate + Selenomethionyl-tRNA(Met) (R04773, EC 6.1.1.10). Catalysed by methionyl-tRNA synthetase: Oscil6304_0265.
Guanosine 3'-phosphate <=> Guanosine. Guanosine 3'-phosphate + H2O <=> Guanosine + Orthophosphate (R02148, EC 3.1.3.6). Catalysed by 5'/3'-nucleotidase: Oscil6304_1479, Oscil6304_2217.
trans-3-Chloroacrylic acid <=> trans-3-Chloroallyl aldehyde. trans-3-Chloroallyl aldehyde + H2O <=> trans-3-Chloroacrylic acid + 2 H+ (R05237, EC 1.2.1.3). Catalysed by aldehyde dehydrogenase (NAD+): Oscil6304_3674.
trans-3-Chloroallyl aldehyde <=> trans-3-Chloro-2-propene-1-ol. trans-3-Chloro-2-propene-1-ol + NAD+ <=> trans-3-Chloroallyl aldehyde + NADH + H+ (R05233, EC 1.1.1.1). Catalysed by S-(hydroxymethyl)glutathione dehydrogenase / alcohol dehydrogenase: Oscil6304_0594; acetaldehyde dehydrogenase / alcohol dehydrogenase: Oscil6304_2900.
cis-3-Chloroacrylic acid <=> cis-3-Chloroallyl aldehyde. cis-3-Chloroallyl aldehyde + H2O <=> cis-3-Chloroacrylic acid + 2 H+ (R05238, EC 1.2.1.3). Catalysed by aldehyde dehydrogenase (NAD+): Oscil6304_3674.
cis-3-Chloroallyl aldehyde <=> cis-3-Chloro-2-propene-1-ol. cis-3-Chloro-2-propene-1-ol + NAD+ <=> cis-3-Chloroallyl aldehyde + NADH + H+ (R05234, EC 1.1.1.1). Catalysed by S-(hydroxymethyl)glutathione dehydrogenase / alcohol dehydrogenase: Oscil6304_0594; acetaldehyde dehydrogenase / alcohol dehydrogenase: Oscil6304_2900.
Chloroacetic acid <=> Chloroacetaldehyde. Chloroacetaldehyde + NAD+ + H2O <=> Chloroacetic acid + NADH + H+ (R05286, EC 1.2.1.3). Catalysed by aldehyde dehydrogenase (NAD+): Oscil6304_3674.
cis-2-Chloro-4-carboxymethylenebut-2-en-1,4-olide <=> 2-Chloromaleylacetate. cis-2-Chloro-4-carboxymethylenebut-2-en-1,4-olide + H2O <=> 2-Chloromaleylacetate (R05511, EC 3.1.1.45). Catalysed by carboxymethylenebutenolidase: Oscil6304_2679, Oscil6304_3183.
Cobalt-precorrin 3 <=> Cobalt-precorrin 4. Cobalt-precorrin 3 + S-Adenosyl-L-methionine <=> Cobalt-precorrin 4 + S-Adenosyl-L-homocysteine (R05809, EC 2.1.1.131). Catalysed by cobalt-precorrin 5A hydrolase / cobalt-factor III methyltransferase / precorrin-3B C17-methyltransferase: Oscil6304_5874.
15(S)-HPETE <=> Arachidonate. Arachidonate + Oxygen <=> 15(S)-HPETE (R01593, EC 1.13.11.33). Catalysed by arachidonate 15-lipoxygenase: Oscil6304_2582.
(6Z,9Z,12Z)-Octadecatrienoic acid <=> Linoleate. Linoleate + 2 Reduced ferredoxin + Oxygen + 2 H+ <=> (6Z,9Z,12Z)-Octadecatrienoic acid + 2 Oxidized ferredoxin + 2 H2O (R07063, EC 1.14.19.46). Catalysed by sn-1 linoleoyl-lipid 6-desaturase: Oscil6304_3294.
(R)-Lipoate <=> Lipoyl-AMP. ATP + (R)-Lipoate <=> Diphosphate + Lipoyl-AMP (R07770, EC 6.3.1.20). Catalysed by lipoate---protein ligase: Oscil6304_2067.
4-Fluoromuconolactone <=> 2-Maleylacetate. 4-Fluoromuconolactone + H2O <=> 2-Maleylacetate + Hydrofluoric acid (R08121, EC 3.1.1.45). Catalysed by carboxymethylenebutenolidase: Oscil6304_2679, Oscil6304_3183.
Chlorophyll b <=> Chlorophyllide b. Chlorophyllide b + Phytyl diphosphate <=> Chlorophyll b + Diphosphate (R09067, EC 2.5.1.62). Catalysed by chlorophyll/bacteriochlorophyll a synthase: Oscil6304_5614.
Linamarin <=> Acetone cyanohydrin. Linamarin + H2O <=> Acetone cyanohydrin + beta-D-Glucose (R10040, EC 3.2.1.21). Catalysed by beta-glucosidase: Oscil6304_4711; beta-glucosidase: Oscil6304_0877.
L-Allothreonine <=> L-2-Amino-3-oxobutanoic acid. L-Allothreonine + NADP+ <=> L-2-Amino-3-oxobutanoic acid + NADPH + H+ (R10851, EC 1.1.1.381). Catalysed by 3-hydroxy acid dehydrogenase / malonic semialdehyde reductase: Oscil6304_4503.
gamma-L-Glutamyl-L-2-aminobutyrate <=> Ophthalmate. ATP + gamma-L-Glutamyl-L-2-aminobutyrate + Glycine <=> ADP + Orthophosphate + Ophthalmate (R10994, EC 6.3.2.3). Catalysed by glutathione synthase: Oscil6304_3170, Oscil6304_5183.
(R)-Lipoate <=> Enzyme N6-(lipoyl)lysine. ATP + (R)-Lipoate + [Lipoyl-carrier protein]-L-lysine <=> Protein N6-(lipoyl)lysine + AMP + Diphosphate (R11143, EC 6.3.1.20). Catalysed by lipoate---protein ligase: Oscil6304_2067.
Acyl-[acyl-carrier protein] <=> Acyl phosphate. Acyl-[acyl-carrier protein] + Orthophosphate <=> Acyl phosphate + Acyl-carrier protein (R12240, EC 2.3.1.274). Catalysed by phosphate acyltransferase: Oscil6304_4890.
(R)-Lipoate <=> Lipoylprotein. ATP + (R)-Lipoate + Glycine cleavage system H <=> Lipoylprotein + AMP + Diphosphate (R12433, EC 6.3.1.20). Catalysed by lipoate---protein ligase: Oscil6304_2067.
Dihydrolipoate <=> Dihydrolipoyl-AMP. ATP + Dihydrolipoate <=> Dihydrolipoyl-AMP + Diphosphate (R12434). Catalysed by lipoate---protein ligase: Oscil6304_2067.
Daidzin <=> Daidzein. Daidzin + H2O <=> Daidzein + beta-D-Glucose (R13051, EC 3.2.1.21). Catalysed by beta-glucosidase: Oscil6304_4711; beta-glucosidase: Oscil6304_0877.
Acyl-[acyl-carrier protein] + Malonyl-[acyl-carrier protein] <=> 3-Oxoacyl-[acyl-carrier protein] + CO2 + Acyl-carrier protein (R02768, EC 2.3.1.179). Catalysed by 3-oxoacyl-[acyl-carrier-protein] synthase II: Oscil6304_3040, Oscil6304_3598.

Other genes on the map
Oscil6304_0842: allophycocyanin alpha subunit apoprotein [K02092]
Oscil6304_0843: allophycocyanin beta subunit apoprotein [K02093]
Oscil6304_0844: phycobilisome core linker protein [K02094]
Oscil6304_2415: allophycocyanin alpha-B subunit apoprotein [K02095]
Oscil6304_1175: oxyanion-translocating ATPase [K02096]
Oscil6304_2060: allophycocyanin beta-18 subunit apoprotein [K02097]
Oscil6304_1200: F0F1-type ATP synthase, alpha subunit [K02108]
Oscil6304_1196: ATP synthase, F0 subunit b [K02109]
Oscil6304_1197: F0F1-type ATP synthase, beta subunit [K02109]
Oscil6304_1198: ATP synthase F0 subcomplex C subunit [K02110]
Oscil6304_1194: ATP synthase F1 subcomplex alpha subunit [K02111; EC 7.1.2.2, 7.2.2.1]
Oscil6304_3778: ATP synthase F1 subcomplex beta subunit [K02112; EC 7.1.2.2, 7.2.2.1]
Oscil6304_1195: ATP synthase F1 subcomplex delta subunit [K02113]
Oscil6304_1391: ATP synthase, F1 epsilon subunit [K02114]
Oscil6304_3779: ATP synthase, F1 epsilon subunit [K02114]
Oscil6304_1193: ATP synthase F1 subcomplex gamma subunit [K02115]
Oscil6304_4840: cytochrome c oxidase, subunit I [K02274; EC 7.1.1.9]
Oscil6304_4839: heme/copper-type cytochrome/quinol oxidase, subunit 2 [K02275; EC 7.1.1.9]
Oscil6304_4841: heme/copper-type cytochrome/quinol oxidase, subunit 3 [K02276; EC 7.1.1.9]
Oscil6304_1236: phycocyanin, alpha subunit [K02284]
Oscil6304_1235: phycocyanin, beta subunit [K02285]
Oscil6304_1237: Phycobilisome Linker polypeptide/CpcD/allophycocyanin linker domain protein [K02286]
Oscil6304_1238: CpcD/allophycocyanin linker domain protein [K02287]
Oscil6304_1239: HEAT repeat-containing protein [K02288; EC 4.4.1.32]
Oscil6304_1240: PBS lyase HEAT-like repeat protein [K02289; EC 4.4.1.32]
Oscil6304_1128: Phycobilisome Linker polypeptide [K02290]
Oscil6304_2865: 6-phosphogluconolactonase/glucosamine-6-phosphate isomerase/deaminase [K02564; EC 3.5.99.6]
Oscil6304_4256: Apocytochrome F, C-terminal [K02634]
Oscil6304_1973: cytochrome b subunit of the bc complex [K02635]
Oscil6304_1974: cytochrome b6/f complex subunit IV [K02637]
Oscil6304_1355: ferredoxin, (2Fe-2S) [K02639]
Oscil6304_2514: ferredoxin, (2Fe-2S) [K02639]
Oscil6304_4401: ferredoxin, (2Fe-2S) [K02639]
Oscil6304_1652: Cytochrome B6-F complex subunit 5 [K02640]
Oscil6304_0148: Oxidoreductase FAD-binding domain/Oxidoreductase NAD-binding domain/CpcD/allophycocyanin linker domain protein [K02641; EC 1.18.1.2]
Oscil6304_2147: Cytochrome B6-F complex subunit VI (PetL) [K02642]
Oscil6304_0294: PetM family of cytochrome b6f complex subunit 7 [K02643]
Oscil6304_5502: PsaD [K02692]
Oscil6304_5301: Photosystem I reaction centre subunit IV / PsaE [K02693]
Oscil6304_0809: Photosystem I reaction centre subunit III [K02694]
Oscil6304_2608: photosystem I reaction center subunit VIII [K02696]
Oscil6304_0810: Photosystem I reaction centre subunit IX / PsaJ [K02697]
Oscil6304_2069: photosystem I reaction center subunit PsaK [K02698]
Oscil6304_2609: Photosystem I reaction centre subunit XI [K02699]
Oscil6304_1968: photosystem I reaction center subunit XII [K02700]
Oscil6304_2489: photosystem II chlorophyll-binding protein CP47 [K02704]
Oscil6304_3045: photosystem II reaction center protein P6/CP43 [K02705]
Oscil6304_4128: cytochrome b559, alpha subunit [K02707]
Oscil6304_4129: cytochrome b559, beta subunit [K02708]
Oscil6304_4741: Photosystem II 10 kDa phosphoprotein [K02709]
Oscil6304_5547: Photosystem II reaction centre I protein (PSII 4.8 kDa protein) [K02710]
Oscil6304_4131: PsbJ [K02711]
Oscil6304_5655: Photosystem II 4 kDa reaction centre component [K02712]
Oscil6304_4130: PsbL protein [K02713]
Oscil6304_1464: photosystem II reaction center protein PsbM [K02714]
Oscil6304_5396: Manganese-stabilising protein / photosystem II polypeptide [K02716]
Oscil6304_2623: PsbP [K02717]
Oscil6304_2490: Photosystem II reaction centre T protein [K02718]
Oscil6304_3111: Photosystem II 12 kDa extrinsic protein (PsbU) [K02719]
Oscil6304_2844: cytochrome c-550 [K02720]
Oscil6304_2845: photosystem II cytochrome PsbV2 [K02720]
Oscil6304_0006: Photosystem II reaction centre X protein (PsbX) [K02722]
Oscil6304_5064: Photosystem II protein Y (PsbY) [K02723]
Oscil6304_5636: photosystem II core protein PsbZ [K02724]
Oscil6304_0783: cell division protein FtsI/penicillin-binding protein 2 [K03587; EC 3.4.16.4]
Oscil6304_5680: PetN [K03689]
Oscil6304_3407: NADH dehydrogenase, FAD-containing subunit [K03885; EC 1.6.5.9]
Oscil6304_0648: penicillin-binding protein, 1A family [K05366; EC 2.4.99.28, 3.4.16.4]
Oscil6304_5615: penicillin-binding protein, 1A family [K05366; EC 2.4.99.28, 3.4.16.4]
Oscil6304_5840: penicillin-binding protein 1C [K05367; EC 2.4.99.28]
Oscil6304_5442: Phycobilisome Linker polypeptide [K05378]
Oscil6304_3453: peptidoglycan glycosyltransferase [K05515; EC 3.4.16.4]
Oscil6304_5008: D-alanyl-D-alanine carboxypeptidase, serine-type, PBP4 family [K07259; EC 3.4.16.4, 3.4.21.-]
Oscil6304_2046: D-alanyl-D-alanine carboxypeptidase [K07260; EC 3.4.17.14]
Oscil6304_5514: D-alanyl-D-alanine carboxypeptidase [K07260; EC 3.4.17.14]
Oscil6304_3001: photosystem II protein Psb27 [K08902]
Oscil6304_0701: photosystem II reaction center protein Psb28 [K08903]
Oscil6304_5390: photosystem II reaction center protein Psb28 [K08904]
Oscil6304_2847: cytochrome c, mono- and diheme variants family [K08906]
Oscil6304_3293: cytochrome c, mono- and diheme variants family [K08906]

Modules complete in this genome
Lysine biosynthesis, DAP aminotransferase pathway, aspartate => lysine (M00527)
Tocopherol/tocotorienol biosynthesis, homogentisate + phytyl/geranylgeranyl-PP => tocopherol/tocotorienol (M00112)
Cysteine biosynthesis, serine => cysteine (M00021)
Tryptophan biosynthesis, chorismate => tryptophan (M00023)
GABA (gamma-Aminobutyrate) shunt (M00027)
C10-C20 isoprenoid biosynthesis, bacteria (M00364)
Ornithine biosynthesis, glutamate => ornithine (M00028)
De novo purine biosynthesis, PRPP + glutamine => IMP (M00048)
Adenine ribonucleotide biosynthesis, IMP => ADP,ATP (M00049)
Guanine ribonucleotide biosynthesis, IMP => GDP,GTP (M00050)
Pyrimidine ribonucleotide biosynthesis, UMP => UDP/UTP,CDP/CTP (M00052)
beta-Oxidation, acyl-CoA synthesis (M00086)
NAD(P)H:quinone oxidoreductase, chloroplasts and cyanobacteria (M00145)
Citrate cycle, first carbon oxidation, oxaloacetate => 2-oxoglutarate (M00010)
Glycolysis, core module involving three-carbon compounds (M00002)
Gluconeogenesis, oxaloacetate => fructose-6P (M00003)
Pentose phosphate pathway (Pentose phosphate cycle) (M00004)
PRPP biosynthesis, ribose-5P => PRPP (M00005)
Pentose phosphate pathway, oxidative phase, glucose-6P => ribulose-5P (M00006)
Glycolysis (Embden-Meyerhof pathway), glucose => pyruvate (M00001)
NAD biosynthesis, aspartate => quinolinate => NAD (M00115)
Pentose phosphate pathway, non-oxidative phase, fructose-6P => ribose-5P (M00007)
Proline biosynthesis, glutamate => proline (M00015)
Threonine biosynthesis, aspartate => homoserine => threonine (M00018)
Coenzyme A biosynthesis, pantothenate => CoA (M00120)
Heme biosynthesis, plants and bacteria, glutamate => heme (M00121)
C5 isoprenoid biosynthesis, non-mevalonate pathway (M00096)
Lycopene biosynthesis, geranylgeranyl-PP => lycopene (M00097)
Assimilatory sulfate reduction, sulfate => H2S (M00176)
Cytochrome c oxidase, prokaryotes (M00155)
Glycine cleavage system (M00621)
Assimilatory nitrate reduction, nitrate => ammonia (M00531)
Trehalose biosynthesis, D-glucose-1P => trehalose (M00565)
F-type ATPase, prokaryotes and chloroplasts (M00157)
Cytochrome b6f complex (M00162)
Leucine biosynthesis, 2-oxoisovalerate => 2-oxoisocaproate (M00432)
Fatty acid biosynthesis, initiation (M00082)
Fatty acid biosynthesis, elongation (M00083)
Photosystem II (M00161)
CAM (Crassulacean acid metabolism), dark (M00168)
Pyruvate oxidation, pyruvate => acetyl-CoA (M00307)
Photosystem I (M00163)
Reductive pentose phosphate cycle (Calvin cycle) (M00165)
Arginine biosynthesis, ornithine => arginine (M00844)
dTDP-L-Rha biosynthesis, Glc-1P => dTDP-L-Rha (M00793)
Glycogen biosynthesis, glucose-1P => glycogen/starch (M00854)
Lipoic acid biosynthesis, plants and bacteria, octanoyl-ACP => dihydrolipoyl-E2/H (M00881)
Molybdenum cofactor biosynthesis, GTP => molybdenum cofactor (M00880)
Proline degradation, proline => glutamate (M00970)
Phylloquinone biosynthesis, chorismate (+ phytyl-PP) => phylloquinol (M00932)
UDP-GlcNAc biosynthesis, prokaryotes, Fru-6P => UDP-GlcNAc (M00909)
Biotin biosynthesis, BioU pathway, pimeloyl-ACP/CoA => biotin (M00950)
UDP-MurNAc biosynthesis, Fru-6P => UDP-MurNAc (M00995)
GDP-L-Fuc biosynthesis, GDP-Man => GDP-L-Fuc (M01016)
PreQ1 biosynthesis, GTP => 7-Aminomethyl-7-deazaguanine (M00988)
UDP-GlcA/GalA biosynthesis, UDP-Glc => UDP-GlcA => UDP-GalA (M00999)
Sulfoquinovosyldiacylglycerol (SQDG) biosynthesis, glucose-1P => SQDG (M01048)
Ornithine-ammonia cycle (M00978)
Zeaxanthin biosynthesis, lycopene => beta-carotene => zeaxanthin (M01045)
GDP-Man biosynthesis, Fru-6P => GDP-Man (M01000)

Related pathways
Glycolysis / Gluconeogenesis; Citrate cycle (TCA cycle); Pentose phosphate pathway; Pentose and glucuronate interconversions; Fructose and mannose metabolism; Galactose metabolism; Ascorbate and aldarate metabolism; Fatty acid biosynthesis; Fatty acid degradation; Mycolic acid biosynthesis; Ubiquinone and other terpenoid-quinone biosynthesis; Oxidative phosphorylation; Photosynthesis; Photosynthesis - antenna proteins; Arginine biosynthesis; Purine metabolism; Pyrimidine metabolism; Alanine, aspartate and glutamate metabolism; Glycine, serine and threonine metabolism; Monobactam biosynthesis; Cysteine and methionine metabolism; Valine, leucine and isoleucine degradation; Valine, leucine and isoleucine biosynthesis; Lysine biosynthesis; Lysine degradation; Penicillin and cephalosporin biosynthesis; Arginine and proline metabolism; Carbapenem biosynthesis; Histidine metabolism; Tyrosine metabolism; Phenylalanine metabolism; Chlorocyclohexane and chlorobenzene degradation; Fluorobenzoate degradation; Tryptophan metabolism; Phenylalanine, tyrosine and tryptophan biosynthesis; Novobiocin biosynthesis; Phenazine biosynthesis; beta-Alanine metabolism; Taurine and hypotaurine metabolism; Selenocompound metabolism; Cyanoamino acid metabolism; D-Amino acid metabolism; Glutathione metabolism; Starch and sucrose metabolism; Other glycan degradation; Amino sugar and nucleotide sugar metabolism; Streptomycin biosynthesis; Polyketide sugar unit biosynthesis; Acarbose and validamycin biosynthesis; Lipopolysaccharide biosynthesis; Biosynthesis of various nucleotide sugars; O-Antigen repeat unit biosynthesis; Exopolysaccharide biosynthesis; Peptidoglycan biosynthesis; Teichoic acid biosynthesis; Glycerolipid metabolism; Inositol phosphate metabolism; Glycerophospholipid metabolism; Sulfoquinovose metabolism; Sphingolipid metabolism; Pyruvate metabolism; Toluene degradation; Chloroalkane and chloroalkene degradation; Naphthalene degradation; Aminobenzoate degradation; Glyoxylate and dicarboxylate metabolism; Propanoate metabolism; Styrene degradation; Butanoate metabolism; C5-Branched dibasic acid metabolism; One carbon pool by folate; Methane metabolism; Carbon fixation by Calvin cycle; Other carbon fixation pathways; Thiamine metabolism; Riboflavin metabolism; Vitamin B6 metabolism; Nicotinate and nicotinamide metabolism; Pantothenate and CoA biosynthesis; Biotin metabolism; Lipoic acid metabolism; Folate biosynthesis; Porphyrin metabolism; Terpenoid backbone biosynthesis; Carotenoid biosynthesis; Nitrogen metabolism; Sulfur metabolism; Degradation of flavonoids; Biosynthesis of various plant secondary metabolites
